One subsystem of 115711.10 (emmamglass/PATHGENN), a genome-scale metabolic model of Chlamydia pneumoniae AR39: 4 reactions and 8 genes.
The model file names no subsystems; reactions are grouped by the subsystem or pathway that their identifiers have in BiGG, VMH, KEGG or MetaCyc, so a group may be only a fragment of its pathway.
Identifiers like cpn:CPn0314 are KEGG genes, often of other species, which seem to stand in for this genome's matching genes.

1. Hydrogen selenide:NADP+ oxidoreductase, EC 1.8.1.-, 1.8.1.9
   Selenite + 3 NADPH + 4 H+ <=> Selenide + 3 H2O + 3 NADP  (cytosol)
   Genes: cpn:CPn0314 or mjl:Mjls_5689

2. methaneselenol:NADP+ oxidoreductase, EC 1.8.1.9
   Methylselenic acid + 2 NADPH + 3 H+ <=> Methaneselenol + 2 H2O + 2 NADP  (cytosol)
   Genes: cpn:CPn0314 or mjl:Mjls_5689

3. ATP:selenate adenylyltransferase, EC 2.7.7.4
   Selenate + ATP <=> PPi + Adenylylselenate  (cytosol)
   Genes: gox:GOX0926 or nio:NITINOP_1277 or fer:FNB15_04195 or gao:A2G06_08380

4. 5-methyltetrahydropteroyltri-L-glutamate:L-selenohomocysteine Se-methyltransferase, EC 2.1.1.13, 2.1.1.14
   Selenohomocysteine + 5-Methyltetrahydropteroyltri-L-glutamate <=> Selenomethionine + Tetrahydropteroyltri-L-glutamate  (cytosol)
   Genes: cpa:CP_0305 or cpa:CP_0630

Genes: cpn:CPn0314, mjl:Mjls_5689, gox:GOX0926, nio:NITINOP_1277, fer:FNB15_04195, gao:A2G06_08380, cpa:CP_0305, cpa:CP_0630

Subsystem: Selenocompound metabolism